Gut microbiome atlas model msp_1139: Pentose and glucuronate interconversions
Organism: [Clostridium] sp. CAG:389 (metagenomic species pangenome msp_1139)
3 reactions.
The model file names no subsystems; reactions are grouped by the subsystem or pathway that their identifiers have in BiGG, VMH, KEGG or MetaCyc, so a group may be only a fragment of its pathway.

1. UDPglucose:NAD+ oxidoreductase (rxn00211), EC 1.1.1.22
   H2O + 2 NAD + UDP-glucose → 2 NADH + 3 H+ + UDPglucuronate  (cytosol)

2. L-Xylulose 1-phosphate lactaldehyde-lyase (rxn01308), EC 4.1.2.19
   L-Xylulose 1-phosphate → Glycerone-phosphate + Glycolaldehyde  (cytosol)

3. rxn05122, EC 3.2.1.67
   H2O + Digalacturonate → 2 D-Galacturonate  (cytosol)